Path2Models BMID000000141077: Isoquinoline alkaloid biosynthesis
Organism: Helicobacter bizzozeronii (strain CIII-1)
2 reactions and 1 gene.
The model assigns no subsystems; reactions are grouped by the KEGG pathway of their KEGG reaction, so a group may be only a fragment of its pathway. Arrows are two-way because the pipeline did not curate directions.

1. L-tyrosine:2-oxoglutarate aminotransferase (MNXR32524_i), EC 2.6.1.1, 2.6.1.5, 2.6.1.57, 2.6.1.9
   2-oxoglutarate + L-tyrosine zwitterion <-> 3-(4-hydroxyphenyl)pyruvate + L-glutamate  (intracellular)
   Genes: HBZC1_01580

2. L-Tyrosine:oxygen oxidoreductase (deaminating) (MNXR14134_i), EC 1.4.3.2
   H(+) + H2O + dioxygen + L-tyrosine zwitterion <-> H(+) + NH4(+) + 3-(4-hydroxyphenyl)pyruvate + hydrogen peroxide  (intracellular)
   Genes: HBZC1_01580